One subsystem of AGORA2 Lactobacillus iners LactinV 11V1 d, a genome-scale metabolic model of Lactobacillus iners LactinV 11V1 d, version 2.01: 6 reactions and 9 genes.
Reactions are grouped by the subsystem they have in other AGORA2 strains.

- 2,5-Diamino-6-hydroxy-4-(5-phosphoribosylamino)-pyrimidine + H2O + H+ → 5-Amino-6-(5-phosphoribosylamino)uracil + Ammonium in the cytoplasm. diaminohydroxyphosphoribosylaminopyrimidine deaminase (EC 3.5.4.26), encoded by HMPREF9214_RS04900. MetaNetX MNXR82287.
- 4 Fe2+ + 4 H+ + O2 → 4 Fe3+ + 2 H2O in the cytoplasm. Ferroxidase (EC 1.16.3.1), encoded by HMPREF9214_RS00785. MetaNetX MNXR2250.
- ATP + GTP → AMP + Guanosine 3-diphosphate 5-triphosphate + H+ in the cytoplasm. GTP diphosphokinase (EC 2.7.6.5), encoded by HMPREF9214_RS00285 or HMPREF9214_RS00290 or WP_006730061.1 or HMPREF9214_RS00110 or WP_006730157.1. MetaNetX MNXR69192.
- ATP + Riboflavin → ADP + FMN + H+ in the cytoplasm. Riboflavin Kinase (EC 2.7.1.26), encoded by 879300.3.1333_17_19.peg. KEGG R00549; MetaNetX MNXR103429.
- ATP + FMN + H+ → FAD + Diphosphate in the cytoplasm. FMN Adenylyltransferase (EC 2.7.7.2), encoded by 879300.3.1333_17_19.peg. Rhea 17240; KEGG R00161; MetaNetX MNXR95501.
- FMN + H+ + NADH → Reduced FMN + NAD+ in the cytoplasm. FMN reductase (EC 1.5.1.29), encoded by WP_006729735.1. MetaNetX MNXR69003.

Subsystem: Vitamin B2 metabolism